Model Exported from COBRA Toolbox (emilpaulitz/PCM): MetaCyc:mevalonate pathway I (eukaryotes and bacteria)
Organism: an organism or community that the file does not name
4 reactions and 2 genes.

1. isopentenyl-diphosphate Delta3-Delta2-isomerase, EC 5.3.3.2
   [PR0101] Isopentenyl_diphosphate + 0.000255203 prot_G00696 -> Dimethylallyl_diphosphate  (chloroplast)
   Genes: ATBur_0_3G11880

2. isopentenyl-diphosphate Delta3-Delta2-isomerase (reversible), EC 5.3.3.2
   Dimethylallyl_diphosphate + 0.000255203 prot_G00696 -> [PR0101] Isopentenyl_diphosphate  (chloroplast)
   Genes: ATBur_0_3G11880

3. isopentenyl-diphosphate Delta3-Delta2-isomerase, EC 5.3.3.2
   [PR0101] Isopentenyl_diphosphate + 0.000261037 prot_G01431 -> Dimethylallyl_diphosphate  (chloroplast)
   Genes: ATBur_0_5G24220

4. isopentenyl-diphosphate Delta3-Delta2-isomerase (reversible), EC 5.3.3.2
   Dimethylallyl_diphosphate + 0.000261037 prot_G01431 -> [PR0101] Isopentenyl_diphosphate  (chloroplast)
   Genes: ATBur_0_5G24220